Lactobacillus delbrueckii subsp. lactis DSM 20072 (Tjmoutinho/Lactobacillus): Reactions with no subsystem (part 2 of 2)
Organism: Lactobacillus delbrueckii subsp. lactis DSM 20072
268 reactions and 183 genes.

132. 8-methyl-3-hydroxy-decanoyl-ACP hydro-lyase, EC 4.2.1.0
   8-methyl-3-hydroxy-decanoyl-ACP -> H2O + 8-methyl-trans-dec-2-enoyl-ACP  (cytosol)

133. 8-methyl-trans-dec-2-enoyl-ACP:NAD+ oxidoreductase (A-specific), EC 1.3.1.0
   NADH + H+ + 8-methyl-trans-dec-2-enoyl-ACP -> NAD + 8-methyl-decanoyl-ACP  (cytosol)
   Genes: 888027_._8_._peg_._1195

134. 8-methyl-decanoyl-ACP:malonyl-[acyl-carrier-protein] C-acyltransferase (decarboxylating), EC 2.3.1.0
   Malonyl-acyl-carrierprotein- + 8-methyl-decanoyl-ACP -> CO2 + ACP + 10-methyl-3-oxo-dodecanoyl-ACP  (cytosol)
   Genes: 888027_._8_._peg_._1184 and 888027_._8_._peg_._1189

135. 10-methyl-3-oxo-dodecanoyl-ACP:NADP+ oxidoreductase, EC 1.1.1.0
   NADPH + H+ + 10-methyl-3-oxo-dodecanoyl-ACP -> NADP + 10-methyl-3-hydroxy-dodecanoyl-ACP  (cytosol)

136. 10-methyl-3-hydroxy-dodecanoyl-ACP hydro-lyase, EC 4.2.1.0
   10-methyl-3-hydroxy-dodecanoyl-ACP -> H2O + 10-methyl-trans-dodec-2-enoyl-ACP  (cytosol)

137. 10-methyl-trans-dodec-2-enoyl-ACP:NAD+ oxidoreductase (A-specific), EC 1.3.1.0
   NADH + H+ + 10-methyl-trans-dodec-2-enoyl-ACP -> NAD + 10-methyl-dodecanoyl-ACP  (cytosol)
   Genes: 888027_._8_._peg_._1195

138. 10-methyl-dodecanoyl-ACP:malonyl-[acyl-carrier-protein] C-acyltransferase (decarboxylating), EC 2.3.1.0
   Malonyl-acyl-carrierprotein- + 10-methyl-dodecanoyl-ACP -> CO2 + ACP + 12-methyl-3-oxo-tetra-decanoyl-ACP  (cytosol)
   Genes: 888027_._8_._peg_._1184 and 888027_._8_._peg_._1189

139. 12-methyl-3-oxo-tetra-decanoyl-ACP:NADP+ oxidoreductase, EC 1.1.1.0
   NADPH + H+ + 12-methyl-3-oxo-tetra-decanoyl-ACP -> NADP + 12-methyl-3-hydroxy-tetra-decanoyl-ACP  (cytosol)

140. 12-methyl-3-hydroxy-tetra-decanoyl-ACP hydro-lyase, EC 4.2.1.0
   12-methyl-3-hydroxy-tetra-decanoyl-ACP -> H2O + 12-methyl-trans-tetra-dec-2-enoyl-ACP  (cytosol)

141. 12-methyl-trans-tetra-dec-2-enoyl-ACP:NAD+ oxidoreductase (A-specific), EC 1.3.1.0
   NADH + H+ + 12-methyl-trans-tetra-dec-2-enoyl-ACP -> NAD + 12-methyl-tetra-decanoyl-ACP  (cytosol)
   Genes: 888027_._8_._peg_._1195

142. 12-methyl-tetra-decanoyl-ACP:malonyl-[acyl-carrier-protein] C-acyltransferase (decarboxylating), EC 2.3.1.0
   Malonyl-acyl-carrierprotein- + 12-methyl-tetra-decanoyl-ACP -> CO2 + ACP + 14-methyl-3-oxo-hexa-decanoyl-ACP  (cytosol)
   Genes: 888027_._8_._peg_._1184 and 888027_._8_._peg_._1189

143. 14-methyl-3-oxo-hexa-decanoyl-ACP:NADP+ oxidoreductase, EC 1.1.1.0
   NADPH + H+ + 14-methyl-3-oxo-hexa-decanoyl-ACP -> NADP + 14-methyl-3-hydroxy-hexa-decanoyl-ACP  (cytosol)

144. 14-methyl-3-hydroxy-hexa-decanoyl-ACP hydro-lyase, EC 4.2.1.0
   14-methyl-3-hydroxy-hexa-decanoyl-ACP -> H2O + 14-methyl-trans-hexa-dec-2-enoyl-ACP  (cytosol)

145. 14-methyl-trans-hexa-dec-2-enoyl-ACP:NAD+ oxidoreductase (A-specific), EC 1.3.1.0
   NADH + H+ + 14-methyl-trans-hexa-dec-2-enoyl-ACP -> NAD + 14-methyl-hexa-decanoyl-ACP  (cytosol)
   Genes: 888027_._8_._peg_._1195

146. DNA replication
   -> DNA replication  (cytosol)
   Genes: (888027_._8_._peg_._1134 or 888027_._8_._peg_._1871) and 888027_._8_._peg_._1 and 888027_._8_._peg_._1051 and 888027_._8_._peg_._1118 and 888027_._8_._peg_._1126 and 888027_._8_._peg_._1127 and 888027_._8_._peg_._1270 and 888027_._8_._peg_._1271 and 888027_._8_._peg_._1509 and 888027_._8_._peg_._1621 and 888027_._8_._peg_._1641 and 888027_._8_._peg_._1744 and 888027_._8_._peg_._1845 and 888027_._8_._peg_._1851 and 888027_._8_._peg_._2 and 888027_._8_._peg_._5 and 888027_._8_._peg_._6 and 888027_._8_._peg_._742 and 888027_._8_._peg_._8

147. ATP:guanidinoethyyl-methyl-phosphate phosphotransferase, EC 2.7.3.7
   ATP + Guanidinoethyl methyl phosphate <-> ADP + H+ + N'-Phosphoguanidinoethyl methyl phosphate  (cytosol)
   Genes: 888027_._8_._peg_._815

148. ATP:D-ribose-5-phosphate 1-phosphotransferase, EC 2.7.1.18
   ATP + H+ + ribose-5-phosphate <-> ADP + Ribose 1,5-bisphosphate  (cytosol)
   Genes: 888027_._8_._peg_._976

149. isohexadecanoyl-phosphatidate cytidylyltransferase, EC 2.7.7.41
   CTP + 1,2-diisohexadecanoyl-sn-glycerol 3-phosphate <-> PPi + H+ + CDP-1,2-diisohexadecanoylglycerol  (cytosol)
   Genes: 888027_._8_._peg_._1582

150. rxn03463, EC 2.4.99.8
   CMP-N-acetylneuraminate + GT1a <-> CMP + H+ + GQ1  (cytosol)
   Genes: 888027_._8_._peg_._1649

151. Lactose galactohydrolase, EC 3.2.1.108, 3.2.1.23
   H2O + LACT <-> D-Glucose + Galactose  (cytosol)
   Genes: 888027_._8_._peg_._1434 or 888027_._8_._peg_._1434

152. Maltodextrin glucosidase (maltopentaose)
   H2O + Maltopentaose <-> D-Glucose + Maltotetraose  (cytosol)
   Genes: 888027_._8_._peg_._215

153. Maltodextrin glucosidase (maltohexaose)
   H2O + Maltohexaose <-> D-Glucose + Maltopentaose  (cytosol)
   Genes: 888027_._8_._peg_._215

154. Maltodextrin glucosidase (maltotetraose)
   H2O + Maltotetraose <-> D-Glucose + Amylotriose  (cytosol)
   Genes: 888027_._8_._peg_._215

155. D-glucose aldose-ketose-isomerase, EC 5.3.1.5
   D-Glucose <-> D-Fructose  (cytosol)
   Genes: 888027_._8_._peg_._970

156. ATP:D-fructose 6-phosphotransferase, EC 2.7.1.1, 2.7.1.4
   ATP + D-Fructose <-> ADP + H+ + D-fructose-6-phosphate  (cytosol)
   Genes: 888027_._8_._peg_._43

157. ITP:D-fructose-6-phosphate 1-phosphotransferase, EC 2.7.1.11
   ITP + D-fructose-6-phosphate <-> H+ + IDP + D-fructose-1,6-bisphosphate  (cytosol)
   Genes: 888027_._8_._peg_._2150 or 888027_._8_._peg_._2151

158. UTP:D-fructose-6-phosphate 1-phosphotransferase, EC 2.7.1.11
   UTP + D-fructose-6-phosphate <-> UDP + H+ + D-fructose-1,6-bisphosphate  (cytosol)
   Genes: 888027_._8_._peg_._2150 or 888027_._8_._peg_._2151

159. ADP:D-fructose-6-phosphate 1-phosphotransferase, EC 2.7.1.146
   ADP + D-fructose-6-phosphate <-> AMP + 2 H+ + D-fructose-1,6-bisphosphate  (cytosol)
   Genes: 888027_._8_._peg_._821

160. CTP:D-fructose-6-phosphate 1-phosphotransferase, EC 2.7.1.11
   CTP + D-fructose-6-phosphate <-> H+ + CDP + D-fructose-1,6-bisphosphate  (cytosol)
   Genes: 888027_._8_._peg_._2150 or 888027_._8_._peg_._2151

161. D-Mannitol-1-phosphate:NAD+ 5-oxidoreductase, EC 1.1.1.17
   NAD + D-mannitol-1-phosphate <-> NADH + H+ + D-fructose-6-phosphate  (cytosol)
   Genes: 888027_._8_._peg_._790 or 888027_._8_._peg_._790

162. D-mannose-6-phosphate aldose-ketose-isomerase, EC 5.3.1.8
   D-mannose-6-phosphate <-> D-fructose-6-phosphate  (cytosol)
   Genes: 888027_._8_._peg_._42

163. D-glucose-6-phosphate aldose-ketose-isomerase, EC 5.3.1.9
   D-glucose-6-phosphate <-> D-fructose-6-phosphate  (cytosol)
   Genes: 888027_._8_._peg_._970

164. beta-D-fructose-2,6-bisphosphate 2-phosphohydrolase, EC 3.1.3.46
   H2O + D-Fructose 2,6-bisphosphate <-> Phosphate + 2 H+ + D-fructose-6-phosphate  (cytosol)
   Genes: 888027_._8_._peg_._1611

165. Maltodextrin glucosidase (maltoheptaose)
   H2O + Maltoheptaose <-> D-Glucose + Maltohexaose  (cytosol)
   Genes: 888027_._8_._peg_._215

166. Gal-beta1->3GalNAc-beta1->4Gal-beta1->4Glc-beta1->1'Cer galactohydrolase, EC 3.2.1.23
   H2O + GA1 <-> Galactose + GA2  (cytosol)
   Genes: 888027_._8_._peg_._1434

167. ATP:nucleoside-phosphate phosphotransferase, EC 2.7.4.4
   ATP + Nucleoside phosphate <-> ADP + NDP  (cytosol)
   Genes: 888027_._8_._peg_._1643

168. L-Serine hydro-lyase (adding homocysteine), EC 4.2.1.22
   L-Serine + Homocysteine <-> H2O + Cystathionine  (cytosol)
   Genes: 888027_._8_._peg_._1564 or 888027_._8_._peg_._1564

169. CDP-diacylglycerol synthetase (n-C14:1), EC 2.7.7.41
   CTP + 1,2-ditetradec-7-enoyl-sn-glycerol 3-phosphate <-> PPi + H+ + CDP-1,2-ditetradec-7-enoylglycerol  (cytosol)
   Genes: 888027_._8_._peg_._1582

170. O3-acetyl-L-serine:thiosulfate 2-amino-2-carboxyethyltransferase (reducing, L-cysteine-forming), EC 2.5.1.47, 2.5.1.49
   H2S2O3 + O-Acetyl-L-serine + trdrd -> Acetate + H+ + Sulfite + L-Cysteine + trdox  (cytosol)
   Genes: 888027_._8_._peg_._1690

171. rxn03185, EC 2.4.99.8
   CMP-N-acetylneuraminate + GD1a <-> CMP + H+ + GT1b  (cytosol)
   Genes: 888027_._8_._peg_._1649

172. rxn02687, EC 1.1.1.379, 1.2.1.-
   NAD + (R)-Mandelate <-> NADH + H+ + Benzoylformate  (cytosol)
   Genes: 888027_._8_._peg_._1590

173. ATP:sedoheptulose 1-phosphotransferase, EC 2.7.1.3
   ATP + Volemulose <-> ADP + Sedoheptulose 1-phosphate  (cytosol)
   Genes: 888027_._8_._peg_._349

174. reduced-riboflavin:NAD+ oxidoreductase, EC 1.5.1.30, 1.5.1.41
   NADH + 2 H+ + Riboflavin <-> NAD + Reduced riboflavin  (cytosol)
   Genes: 888027_._8_._peg_._1652

175. NAD kinase (dTTP), EC 2.7.1.23
   NAD + TTP <-> NADP + H+ + dTDP  (cytosol)
   Genes: 888027_._8_._peg_._872

176. methionyl aminopeptidase
   H2O + gly-pro-L -> Glycine + L-Proline  (cytosol)
   Genes: 888027_._8_._peg_._846 or 888027_._8_._peg_._1656

177. isotetradecanoyl-phosphatidate cytidylyltransferase, EC 2.7.7.41
   CTP + 1,2-diisotetradecanoyl-sn-glycerol 3-phosphate <-> PPi + H+ + CDP-1,2-diisotetradecanoylglycerol  (cytosol)
   Genes: 888027_._8_._peg_._1582

178. lactate oxidation, EC 1.1.2.3
   L-Lactate + Ubiquinone-8 -> Pyruvate + Ubiquinol-8  (cytosol)
   Genes: 888027_._8_._peg_._103 or 888027_._8_._peg_._122

179. Biuret amidohydrolase, EC 3.5.1.84
   H2O + H+ + Biuret <-> CO2 + NH3 + Urea  (cytosol)
   Genes: 888027_._8_._peg_._1042 or 888027_._8_._peg_._111

180. 14-methyl-trans-pentadec-2-enoyl-ACP:NAD+ oxidoreductase (A-specific), EC 1.3.1.0
   NADH + H+ + 14-methyl-trans-pentadec-2-enoyl-ACP -> NAD + 14-methyl-pentadecanoyl-ACP  (cytosol)
   Genes: 888027_._8_._peg_._1195

181. Undecaprenyl-diphospho-N-acetylmuramoyl-(N-acetylglucosamine)-, EC 6.3.1.2
   ATP + NH3 + Undecaprenyl-diphospho-N-acetylmuramoyl-(N-acetylglucosamine)-L-alanyl-D-glutamyl-L-lysyl-D-alanyl-D-alanine -> ADP + Phosphate + H+ + Undecaprenyl-diphospho-N-acetylmuramoyl-(N-acetylglucosamine)-L-alanyl-D-glutaminyl-L-lysyl-D-alanyl-D-alanine  (cytosol)
   Genes: 888027_._8_._peg_._1708

182. 10-methyl-trans-undec-2-enoyl-ACP:NAD+ oxidoreductase (A-specific), EC 1.3.1.0
   NADH + H+ + 10-methyl-trans-undec-2-enoyl-ACP -> NAD + 10-methyl-undecanoyl-ACP  (cytosol)
   Genes: 888027_._8_._peg_._1195

183. 10-methyl-undecanoyl-ACP:malonyl-[acyl-carrier-protein] C-acyltransferase (decarboxylating), EC 2.3.1.0
   Malonyl-acyl-carrierprotein- + 10-methyl-undecanoyl-ACP -> CO2 + ACP + 12-methyl-3-oxo-tridecanoyl-ACP  (cytosol)
   Genes: 888027_._8_._peg_._1184 and 888027_._8_._peg_._1189

184. 6-methyl-trans-hept-2-enoyl-ACP:NAD+ oxidoreductase (A-specific), EC 1.3.1.0
   NADH + H+ + 6-methyl-trans-hept-2-enoyl-ACP -> NAD + 6-methyl-heptanoyl-ACP  (cytosol)
   Genes: 888027_._8_._peg_._1195

185. 6-methyl-heptanoyl-ACP:malonyl-[acyl-carrier-protein] C-acyltransferase (decarboxylating), EC 2.3.1.0
   Malonyl-acyl-carrierprotein- + 6-methyl-heptanoyl-ACP -> CO2 + ACP + 8-methyl-3-oxo-nonanoyl-ACP  (cytosol)
   Genes: 888027_._8_._peg_._1184 and 888027_._8_._peg_._1189

186. guanylate kinase (GMP:dATP)
   H+ + dATP + GMP <-> GDP + dADP  (cytosol)
   Genes: 888027_._8_._peg_._1643

187. rxn03282, EC 1.1.1.1
   NAD + 5beta-Cholestane-3alpha,7alpha,26-triol <-> NADH + H+ + 3alpha,7alpha-Dihydroxy-5beta-cholestan-26-al  (cytosol)
   Genes: 888027_._8_._peg_._1200 or 888027_._8_._peg_._1336 or 888027_._8_._peg_._552

188. Isomaltose 6-alpha-D-glucanohydrolase, EC 3.2.1.10
   H2O + Brachiose -> 2 D-Glucose  (cytosol)
   Genes: 888027_._8_._peg_._215

189. RNA transcription
   -> RNA transcription  (cytosol)
   Genes: (888027_._8_._peg_._1478 or 888027_._8_._peg_._1479 or 888027_._8_._peg_._1480) and 888027_._8_._peg_._154 and 888027_._8_._peg_._155 and 888027_._8_._peg_._1577 and 888027_._8_._peg_._1622 and 888027_._8_._peg_._2183 and 888027_._8_._peg_._670 and 888027_._8_._peg_._671 and 888027_._8_._peg_._705

190. CDP-diacylglycerol synthetase (n-C12:0), EC 2.7.7.41
   CTP + 1,2-didodecanoyl-sn-glycerol 3-phosphate <-> PPi + H+ + CDP-1,2-didodecanoylglycerol  (cytosol)
   Genes: 888027_._8_._peg_._1582

191. alpha-D-Hexose 1-phosphate 1,6-phosphomutase, EC 5.4.2.2
   alpha-D-Hexose 1-phosphate <-> alpha-D-Hexose 6-phosphate  (cytosol)
   Genes: 888027_._8_._peg_._1977

192. aminopeptidase, EC 3.4.13.18
   H2O + Ala-Leu -> L-Alanine + L-Leucine  (cytosol)
   Genes: 888027_._8_._peg_._846 or 888027_._8_._peg_._1656

193. isotetradecanoyl-lipoteichoic acid synthesis (n=24), linked, unsubstituted, EC 2.7.8.12
   24 CDPglycerol + Diglucosyl-1,2 diisotetradecanoylglycerol <-> 24 CMP + 24 H+ + Isotetradecanoyllipoteichoic acid (n=24), linked, unsubstituted  (cytosol)
   Genes: 888027_._8_._peg_._729

194. isotetradecanoyl-lipoteichoic acid synthesis (n=24), unlinked, D-alanine substituted
   24 ATP + 24 D-Alanine + Isotetradecanoyllipoteichoic acid (n=24), linked, unsubstituted -> 24 PPi + 24 AMP + 48 H+ + Isotetradecanoyllipoteichoic acid (n=24), linked, D-alanine substituted  (cytosol)
   Genes: 888027_._8_._peg_._2102

195. isotetradecanoyl-lipoteichoic acid synthesis (n=24), linked, glucose substituted, EC 2.4.1.52
   24 UDP-glucose + Isotetradecanoyllipoteichoic acid (n=24), linked, unsubstituted <-> 24 UDP + Isotetradecanoyllipoteichoic acid (n=24), linked, glucose substituted  (cytosol)
   Genes: 888027_._8_._peg_._733

196. Secondary_alcohol:NAD+ oxidoreductase, EC 1.1.1.1
   NAD + Secondary alcohol <-> NADH + H+ + Ketone  (cytosol)
   Genes: 888027_._8_._peg_._1200 or 888027_._8_._peg_._1336 or 888027_._8_._peg_._552

197. Protein biosynthesis
   -> Protein biosynthesis  (cytosol)
   Genes: (888027_._8_._peg_._1282 or 888027_._8_._peg_._1432) and (888027_._8_._peg_._1715 or 888027_._8_._peg_._1883) and 888027_._8_._peg_._1005 and 888027_._8_._peg_._1028 and 888027_._8_._peg_._1052 and 888027_._8_._peg_._1053 and 888027_._8_._peg_._1085 and 888027_._8_._peg_._11 and 888027_._8_._peg_._1107 and 888027_._8_._peg_._1177 and 888027_._8_._peg_._1178 and 888027_._8_._peg_._1482 and 888027_._8_._peg_._1483 and 888027_._8_._peg_._1489 and 888027_._8_._peg_._1587 and 888027_._8_._peg_._1612 and 888027_._8_._peg_._1616 and 888027_._8_._peg_._1630 and 888027_._8_._peg_._1640 and 888027_._8_._peg_._1657 and 888027_._8_._peg_._1658 and 888027_._8_._peg_._1721 and 888027_._8_._peg_._1722 and 888027_._8_._peg_._1736 and 888027_._8_._peg_._1737 and 888027_._8_._peg_._1743 and 888027_._8_._peg_._1796 and 888027_._8_._peg_._1820 and 888027_._8_._peg_._1875 and 888027_._8_._peg_._1879 and 888027_._8_._peg_._1890 and 888027_._8_._peg_._1898 and 888027_._8_._peg_._1929 and 888027_._8_._peg_._2184 and 888027_._8_._peg_._385 and 888027_._8_._peg_._623 and 888027_._8_._peg_._627 and 888027_._8_._peg_._641 and 888027_._8_._peg_._652 and 888027_._8_._peg_._659 and 888027_._8_._peg_._675 and 888027_._8_._peg_._676 and 888027_._8_._peg_._678 and 888027_._8_._peg_._679 and 888027_._8_._peg_._680 and 888027_._8_._peg_._681 and 888027_._8_._peg_._682 and 888027_._8_._peg_._683 and 888027_._8_._peg_._684 and 888027_._8_._peg_._685 and 888027_._8_._peg_._686 and 888027_._8_._peg_._687 and 888027_._8_._peg_._688 and 888027_._8_._peg_._689 and 888027_._8_._peg_._690 and 888027_._8_._peg_._691 and 888027_._8_._peg_._692 and 888027_._8_._peg_._693 and 888027_._8_._peg_._694 and 888027_._8_._peg_._695 and 888027_._8_._peg_._696 and 888027_._8_._peg_._697 and 888027_._8_._peg_._698 and 888027_._8_._peg_._7 and 888027_._8_._peg_._702 and 888027_._8_._peg_._703 and 888027_._8_._peg_._704 and 888027_._8_._peg_._706 and 888027_._8_._peg_._711 and 888027_._8_._peg_._712 and 888027_._8_._peg_._745 and 888027_._8_._peg_._746 and 888027_._8_._peg_._747 and 888027_._8_._peg_._9 and 888027_._8_._peg_._998

198. CDP-diacylglycerol synthetase (n-C16:1), EC 2.7.7.41
   CTP + 1,2-dihexadec-9-enoyl-sn-glycerol 3-phosphate <-> PPi + H+ + CDP-1,2-dihexadec-9-enoylglycerol  (cytosol)
   Genes: 888027_._8_._peg_._1582

199. anteisopentadecanoyl-phosphatidate cytidylyltransferase, EC 2.7.7.41
   CTP + 1,2-dianteisopentadecanoyl-sn-glycerol 3-phosphate <-> PPi + H+ + CDP-1,2-dianteisopentadecanoylglycerol  (cytosol)
   Genes: 888027_._8_._peg_._1582

200. Maltodextrin glucosidase (dextrin)
   5 H2O + Dextrin -> 6 D-Glucose  (cytosol)
   Genes: 888027_._8_._peg_._215

201. UDPglucosamine 4-epimerase, EC 5.1.3.16
   UDP-glucosamine <-> UDP-galactosamine  (cytosol)
   Genes: 888027_._8_._peg_._440

202. Arbutin 6-phosphate glucohydrolase, EC 3.2.1.86
   H2O + Arbutin-6P <-> D-glucose-6-phosphate + Quinol  (cytosol)
   Genes: 888027_._8_._peg_._1471 or 888027_._8_._peg_._586

203. 6-phospho-beta-glucosidase
   H2O + Salicin-6P -> D-glucose-6-phosphate + Saligenin  (cytosol)
   Genes: 888027_._8_._peg_._1471 or 888027_._8_._peg_._586

204. ATP:erythritol 4-phosphotransferase, EC 2.7.1.27
   ATP + Phycite <-> ADP + D-Erythritol 4-phosphate  (cytosol)
   Genes: 888027_._8_._peg_._2064 or 888027_._8_._peg_._2065

205. 3-Oxooctodecanoyl-ACP:malonyl-[acyl-carrier-protein] C-acyltransferase (decarboxylating), EC 2.3.1.0
   hexadecanoyl-acp + Malonyl-acyl-carrierprotein- -> CO2 + ACP + 3-Oxooctodecanoyl-ACP  (cytosol)
   Genes: 888027_._8_._peg_._1184 and 888027_._8_._peg_._1189

206. rxn04132
   H2O + 5-Hydroxyisourate -> CO2 + H+ + (R)-Allantoin  (cytosol)

207. anteisopentadecanoyl-lipoteichoic acid synthesis (n=24), linked, unsubstituted, EC 2.7.8.12
   24 CDPglycerol + Diglucosyl-1,2 dianteisopentadecanoylglycerol <-> 24 CMP + 24 H+ + Anteisopentadecanoyllipoteichoic acid (n=24), linked, unsubstituted  (cytosol)
   Genes: 888027_._8_._peg_._729

208. anteisopentadecanoyl-lipoteichoic acid synthesis (n=24), linked, glucose substituted, EC 2.4.1.52
   24 UDP-glucose + Anteisopentadecanoyllipoteichoic acid (n=24), linked, unsubstituted <-> 24 UDP + Anteisopentadecanoyllipoteichoic acid (n=24), linked, glucose substituted  (cytosol)
   Genes: 888027_._8_._peg_._733

209. anteisopentadecanoyl-lipoteichoic acid synthesis (n=24), unlinked, D-alanine substituted
   24 ATP + 24 D-Alanine + Anteisopentadecanoyllipoteichoic acid (n=24), linked, unsubstituted -> 24 PPi + 24 AMP + 47 H+ + Anteisopentadecanoyllipoteichoic acid (n=24), linked, D-alanine substituted  (cytosol)
   Genes: 888027_._8_._peg_._2102

210. ATP:protein-L-histidine N(pi)-phosphotransferase, EC 2.7.13.1
   ATP + Protein histidine <-> ADP + H+ + Protein N-pros-phosphohistidine  (cytosol)
   Genes: 888027_._8_._peg_._961

211. L-Serine hydro-lyase (adding homocysteine), EC 4.2.1.22
   L-Serine + Selenohomocysteine <-> H2O + Selenocystathionine  (cytosol)
   Genes: 888027_._8_._peg_._1564

212. CDP-diacylglycerol synthetase (n-C18:1), EC 2.7.7.41
   CTP + 1,2-dioctadec-11-enoyl-sn-glycerol 3-phosphate <-> PPi + H+ + CDP-1,2-dioctadec-11-enoylglycerol  (cytosol)
   Genes: 888027_._8_._peg_._1582

213. rxn06750, EC 2.4.99.8
   CMP-N-acetylneuraminate + GM2 <-> CMP + H+ + GD2  (cytosol)
   Genes: 888027_._8_._peg_._1649

214. CDP-diacylglycerol synthetase (n-C16:0), EC 2.7.7.41
   CTP + 1,2-dihexadecanoyl-sn-glycerol 3-phosphate <-> PPi + H+ + CDP-1,2-dihexadecanoylglycerol  (cytosol)
   Genes: 888027_._8_._peg_._1582

215. 4-methyl-trans-pent-2-enoyl-ACP:NAD+ oxidoreductase (A-specific), EC 1.3.1.0
   NADH + H+ + 4-methyl-trans-pent-2-enoyl-ACP -> NAD + 4-methyl-pentanoyl-ACP  (cytosol)
   Genes: 888027_._8_._peg_._1195

216. 4-methyl-pentanoyl-ACP:malonyl-[acyl-carrier-protein] C-acyltransferase (decarboxylating), EC 2.3.1.0
   Malonyl-acyl-carrierprotein- + 4-methyl-pentanoyl-ACP -> CO2 + ACP + 6-methyl-3-oxo-heptanoyl-ACP  (cytosol)
   Genes: 888027_._8_._peg_._1184 and 888027_._8_._peg_._1189

217. 12-methyl-trans-tridec-2-enoyl-ACP:NAD+ oxidoreductase (A-specific), EC 1.3.1.0
   NADH + H+ + 12-methyl-trans-tridec-2-enoyl-ACP -> NAD + 12-methyl-tridecanoyl-ACP  (cytosol)
   Genes: 888027_._8_._peg_._1195

218. 12-methyl-tridecanoyl-ACP:malonyl-[acyl-carrier-protein] C-acyltransferase (decarboxylating), EC 2.3.1.0
   Malonyl-acyl-carrierprotein- + 12-methyl-tridecanoyl-ACP -> CO2 + ACP + 14-methyl-3-oxo-pentadecanoyl-ACP  (cytosol)
   Genes: 888027_._8_._peg_._1184 and 888027_._8_._peg_._1189

219. [Protein]-L-serine epimerase, EC 5.1.1.16
   Protein serine <-> [Protein]-D-serine  (cytosol)
   Genes: 888027_._8_._peg_._799

220. ADP:D-ribose-5-phosphate adenylyltransferase, EC 2.7.7.35
   ADP + ribose-5-phosphate <-> Phosphate + ADPribose  (cytosol)
   Genes: 888027_._8_._peg_._325

221. isopentadecanoyl-lipoteichoic acid synthesis (n=24), linked, unsubstituted, EC 2.7.8.12
   24 CDPglycerol + Diglucosyl-1,2 diisopentadecanoylglycerol <-> 24 CMP + 24 H+ + Isopentadecanoyllipoteichoic acid (n=24), linked, unsubstituted  (cytosol)
   Genes: 888027_._8_._peg_._729

222. isopentadecanoyl-lipoteichoic acid synthesis (n=24), linked, glucose substituted, EC 2.4.1.52
   24 UDP-glucose + Isopentadecanoyllipoteichoic acid (n=24), linked, unsubstituted <-> 24 UDP + Isopentadecanoyllipoteichoic acid (n=24), linked, glucose substituted  (cytosol)
   Genes: 888027_._8_._peg_._733

223. isopentadecanoyl-lipoteichoic acid synthesis (n=24), unlinked, D-alanine substituted
   24 ATP + 24 D-Alanine + Isopentadecanoyllipoteichoic acid (n=24), linked, unsubstituted -> 24 PPi + 24 AMP + 48 H+ + Isopentadecanoyllipoteichoic acid (n=24), linked, D-alanine substituted  (cytosol)
   Genes: 888027_._8_._peg_._2102

224. CMP-N-acetylneuraminate:alpha-N-acetylneuraminyl-2,3-beta-D-galactoside alpha-2,8-N-acetylneuraminyltransferase, EC 2.4.99.8
   CMP-N-acetylneuraminate + alpha-N-Acetylneuraminyl-2,3-beta-D-galactosyl-R <-> CMP + H+ + alpha-N-Acetylneuraminyl-2,8-alpha-N-acetylneuraminyl-2,3-beta-D- galactosyl-R  (cytosol)
   Genes: 888027_._8_._peg_._1649

225. S-Methyl-3-phospho-1-thio-D-glycerate phosphohydrolase, EC 3.1.3.14
   H2O + S-Methyl-3-phospho-1-thio-D-glycerate <-> Phosphate + H+ + S-Methyl-1-thio-D-glycerate  (cytosol)
   Genes: 888027_._8_._peg_._1342

226. Lysolecithin 2,3-acylmutase, EC 5.4.1.1
   3-Lysolecithin <-> 2-Lysolecithin  (cytosol)
   Genes: 888027_._8_._peg_._934

227. isopentadecanoyl-phosphatidate cytidylyltransferase, EC 2.7.7.41
   CTP + 1,2-diisopentadecanoyl-sn-glycerol 3-phosphate <-> PPi + H+ + CDP-1,2-diisopentadecanoylglycerol  (cytosol)
   Genes: 888027_._8_._peg_._1582

228. Dihydrolipoamide:NAD+ oxidoreductase, EC 1.8.1.4
   NAD + Dihydrolipoamide <-> NADH + H+ + Lipoamide  (cytosol)
   Genes: 888027_._8_._peg_._1039

229. 6-phospho-beta-D-glucosyl-(1->4)-D-glucose 6-phosphoglucohydrolase, EC 3.2.1.86
   H2O + cellobiose 6-phoshate -> D-Glucose + D-glucose-6-phosphate  (cytosol)
   Genes: (888027_._8_._peg_._1471 or 888027_._8_._peg_._586) or (888027_._8_._peg_._1471 or 888027_._8_._peg_._586)

230. 8-methyl-trans-non-2-enoyl-ACP:NAD+ oxidoreductase (A-specific), EC 1.3.1.0
   NADH + H+ + 8-methyl-trans-non-2-enoyl-ACP -> NAD + 8-methyl-nonanoyl-ACP  (cytosol)
   Genes: 888027_._8_._peg_._1195

231. 8-methyl-nonanoyl-ACP:malonyl-[acyl-carrier-protein] C-acyltransferase (decarboxylating), EC 2.3.1.0
   Malonyl-acyl-carrierprotein- + 8-methyl-nonanoyl-ACP -> CO2 + ACP + 10-methyl-3-oxo-undecanoyl-ACP  (cytosol)
   Genes: 888027_._8_._peg_._1184 and 888027_._8_._peg_._1189

232. myristoyl-lipoteichoic acid synthesis (n=24), linked, unsubstituted, EC 2.7.8.12
   24 CDPglycerol + Diglucosyl-1,2 dimyristoylglycerol <-> 24 CMP + 24 H+ + Myristoyllipoteichoic acid (n=24), linked, unsubstituted  (cytosol)
   Genes: 888027_._8_._peg_._729

233. myristoyl-lipoteichoic acid synthesis (n=24), unlinked, D-alanine substituted
   24 ATP + 24 D-Alanine + Myristoyllipoteichoic acid (n=24), linked, unsubstituted -> 24 PPi + 24 AMP + 50 H+ + Myristoyllipoteichoic acid (n=24), linked, D-alanine substituted  (cytosol)
   Genes: 888027_._8_._peg_._2102

234. myristoyl-lipoteichoic acid synthesis (n=24), linked, glucose substituted, EC 2.4.1.52
   24 UDP-glucose + Myristoyllipoteichoic acid (n=24), linked, unsubstituted <-> 24 UDP + Myristoyllipoteichoic acid (n=24), linked, glucose substituted  (cytosol)
   Genes: 888027_._8_._peg_._733

235. Undecaprenyl-diphospho-N-acetylmuramoyl-(N-acetylglucosamine)-, EC 6.3.1.2
   ATP + NH3 + Undecaprenyl-diphospho-N-acetylmuramoyl--N-acetylglucosamine-L-ala-D-glu-meso-2-6-diaminopimeloyl-D-ala-D-ala -> ADP + Phosphate + H+ + Undecaprenyl-diphospho-N-acetylmuramoyl-(N-acetylglucosamine)-L-alanyl-D-glutaminyl-meso-2,6-diaminopimeloyl-D-alanyl-D-alanine  (cytosol)
   Genes: 888027_._8_._peg_._1708

236. 1,4-alpha-glucan-branching enzyme
   Phosphate + Glycogen <-> Glucose-1-phosphate + glycogen(n-1)  (cytosol)
   Genes: 888027_._8_._peg_._481

237. CDP-glycerol:poly(glycerophosphate) glycerophosphotransferase, EC 2.7.8.12
   45 CDPglycerol + N-Acetyl-beta-D-mannosaminyl-1,4-N-acetyl-D- glucosaminyldiphosphoundecaprenol <-> 45 CMP + 45 H+ + Prenol-45n teichoic acid  (cytosol)
   Genes: 888027_._8_._peg_._729 and 888027_._8_._peg_._729

238. Poly(glycerol-phosphate) alpha-glucosyltransferase, EC 2.4.1.52
   45 UDP-glucose + Prenol-45n teichoic acid <-> 45 UDP + Prenol-45n teichoic acid-glucose substituted  (cytosol)
   Genes: 888027_._8_._peg_._733

239. D-alanine-poly(phosphoribitol) ligase, EC 6.1.1.13
   45 ATP + 45 D-Alanine + Prenol-45n teichoic acid -> 45 PPi + 45 AMP + 90 H+ + Prenol-45n teichoic acid-alanine substituted  (cytosol)
   Genes: 888027_._8_._peg_._2102 and 888027_._8_._peg_._2104 and 888027_._8_._peg_._2105

240. adenylate kinase (Inorganic triphosphate)
   AMP + Triphosphate <-> ADP + PPi  (cytosol)
   Genes: 888027_._8_._peg_._700

241. rxn04133
   H2O + 5-Hydroxyisourate -> CO2 + H+ + Allantoin  (cytosol)

242. palmitoyl-lipoteichoic acid synthesis (n=24), linked, unsubstituted, EC 2.7.8.12
   24 CDPglycerol + Diglucosyl-1,2 dipalmitoylglycerol <-> 24 CMP + 24 H+ + Palmitoyllipoteichoic acid (n=24), linked, unsubstituted  (cytosol)
   Genes: 888027_._8_._peg_._729

243. palmitoyl-lipoteichoic acid synthesis (n=24), linked, glucose substituted, EC 2.4.1.52
   24 UDP-glucose + Palmitoyllipoteichoic acid (n=24), linked, unsubstituted <-> 24 UDP + Palmitoyllipoteichoic acid (n=24), linked, glucose substituted  (cytosol)
   Genes: 888027_._8_._peg_._733

244. palmitoyl-lipoteichoic acid synthesis (n=24), unlinked, D-alanine substituted
   24 ATP + 24 D-Alanine + Palmitoyllipoteichoic acid (n=24), linked, unsubstituted -> 24 PPi + 24 AMP + 48 H+ + Palmitoyllipoteichoic acid (n=24), linked, D-alanine substituted  (cytosol)
   Genes: 888027_._8_._peg_._2102

245. hydrogen peroxide reductase (thioredoxin), EC 1.11.1.-
   H2O2 + trdrd -> 2 H2O + trdox  (cytosol)
   Genes: Thioredoxin

246. trans-Octodec-2-enoyl-ACP:NAD+ oxidoreductase (A-specific), EC 1.3.1.0
   NADH + H+ + trans-Octodec-2-enoyl-ACP -> NAD + Octodecanoyl-ACP  (cytosol)
   Genes: 888027_._8_._peg_._1195

247. rxn06759, EC 2.4.99.8
   CMP-N-acetylneuraminate + GM1 <-> CMP + H+ + GD1b  (cytosol)
   Genes: 888027_._8_._peg_._1649

248. CDP-diacylglycerol synthetase (n-C14:0), EC 2.7.7.41
   CTP + 1,2-ditetradecanoyl-sn-glycerol 3-phosphate <-> PPi + H+ + CDP-1,2-ditetradecanoylglycerol  (cytosol)
   Genes: 888027_._8_._peg_._1582

249. 2-dehydropantoate formaldehyde-lyase (3-methyl-2-oxobutanoate-forming), EC 2.1.2.11, 4.1.2.12
   2-Dehydropantoate <-> Formaldehyde + 3-Methyl-2-oxobutanoate  (cytosol)
   Genes: 888027_._8_._peg_._1665

250. formaldehyde:NAD+ oxidoreductase (mycothiol-formylating), EC 1.2.1.-, 1.2.1.66
   NAD + Formaldehyde + Mycothiol <-> NADH + H+ + S-Formylmycothiol  (cytosol)
   Genes: 888027_._8_._peg_._1590

251. Lysophospholipase L2 (2-acylglycerophosphoethanolamine, n-C18:0), EC 3.1.1.5
   H+ + Glycerophosphoethanolamine + ocdca -> H2O + 2-Acyl-sn-glycero-3-phosphoethanolamine (n-C18:0)  (cytosol)

252. Phospholipase A1 (phosphatidylethanolamine, n-C18:0) (periplasm), EC 3.1.1.32
   H+ + ocdca + 2-Acyl-sn-glycero-3-phosphoethanolamine (n-C18:0) -> H2O + phosphatidylethanolamine dioctadecanoyl  (cytosol)

253. Adenosine 3',5'-bisphosphate 3'-phosphohydrolase, EC 3.1.3.7
   H2O + Adenosine 3-5-bisphosphate -> Phosphate + AMP  (cytosol)

254. TECA4S
   H2O + 30 UDP-glucose + 30 UDP-N-acetyl-D-galactosamine -> 30 UDP + 30 H+ + 30 UMP + tcam  (cytosol)

255. Lysophospholipase L1 (2-acylglycerophosphoglycerol, n-C18:0) (periplasm), EC 3.1.1.5
   H+ + ocdca + Glycerophosphoglycerol -> H2O + 1-Acyl-sn-glycero-3-phosphoglycerol octadecanoyl  (cytosol)

256. Phospholipase A2 (phosphatidylglycerol, n-C18:0) (periplasm), EC 3.1.1.4
   H+ + ocdca + 1-Acyl-sn-glycero-3-phosphoglycerol octadecanoyl -> H2O + Phosphatidylglycerol dioctadecanoyl  (cytosol)

257. stearoyl-cardiolipin synthase
   2 Phosphatidylglycerol dioctadecanoyl -> Glycerol + Stearoylcardiolipin (B. subtilis)  (cytosol)

258. trans-hexaprenyltranstransferase, EC 2.5.1.-, 2.5.1.30
   Isopentenyldiphosphate + all-trans-Hexaprenyl diphosphate -> PPi + H+ + all-trans-Heptaprenyl diphosphate  (cytosol)

259. rxn12008, EC 2.5.1.-
   Isopentenyldiphosphate + all-trans-Heptaprenyl diphosphate -> PPi + H+ + Farnesylfarnesylgeraniol  (cytosol)

260. 2-octaprenyl-6-methoxyphenol hydroxylase
   O2 + 2-Octaprenyl-6-methoxyphenol -> H2O + 2-Octaprenyl-6-methoxy-1,4-benzoquinone  (cytosol)

261. 2-octaprenylphenol hydroxylase
   O2 + 2 2-Octaprenylphenol -> 2 2-Octaprenyl-6-hydroxyphenol  (cytosol)

262. biotin-carboxyl-carrier-protein:carbon-dioxide ligase (ADP-forming), EC 6.3.4.14
   ATP + H2CO3 + Holo-[carboxylase] <-> ADP + Phosphate + H+ + Carboxybiotin-carboxyl-carrier protein  (cytosol)
   Genes: 888027_._8_._peg_._1190 and 888027_._8_._peg_._1192

263. Acetyl-CoA:carbon-dioxide ligase (ADP-forming), EC 6.4.1.2
   Acetyl-CoA + Carboxybiotin-carboxyl-carrier protein -> Malonyl-CoA + Holo-[carboxylase]  (cytosol)
   Genes: 888027_._8_._peg_._1193 and 888027_._8_._peg_._1194

264. S-Adenosyl-L-methionine:[myelin-basic-protein]-arginine Nw-methyltransferase, EC 2.1.1.126
   S-Adenosyl-L-methionine + [Myelin basic protein]-arginine <-> S-Adenosyl-homocysteine + H+ + [Myelin basic protein]-N(omega)-methylarginine  (cytosol)
   Genes: 888027_._8_._peg_._1082

265. S-adenosylmethione:2-demthylmenaquinone methyltransferase (menaquinone 7)
   S-Adenosyl-homocysteine + H+ + Menaquinone 7 -> S-Adenosyl-L-methionine + 2dmmq7  (cytosol)

266. S-adenosylmethione:2-demethylmenaquinone methyltransferase
   S-Adenosyl-L-methionine + 2-Demethylmenaquinone 8 -> S-Adenosyl-homocysteine + H+ + Menaquinone 8  (cytosol)

267. L-Lactate dehydrogenase (menaquinone), EC 1.1.2.3
   L-Lactate + Menaquinone 8 -> Pyruvate + Menaquinol 8  (cytosol)
   Genes: 888027_._8_._peg_._103 or 888027_._8_._peg_._122

268. 1,4-dihydroxy-2-naphthoate octaprenyltransferase
   NADH + CO2 + PPi + H+ + 2dmmq7 -> NAD + 1-4-Dihydroxy-2-naphthoate + all-trans-Heptaprenyl diphosphate  (cytosol)